A KEGG organism pathway
Organism: Agrilactobacillus fermenti (Prokaryotes > Bacteria > Bacilli > Agrilactobacillus)
Projected from a reference pathway through KEGG orthologs, so not all of it need apply to this organism.
Only part of this genome's gene assignments is listed here.

## Reactions
- Acetaldehyde => Acetyl-CoA. Acetaldehyde + CoA + NAD+ <=> Acetyl-CoA + NADH + H+ (R00228, EC 1.2.1.10). Catalysed by acetaldehyde dehydrogenase / alcohol dehydrogenase: ACNAN0_01930, adhE (ACNAN0_08825).
- 4-Methylbenzyl alcohol => p-Tolualdehyde. 4-Methylbenzyl alcohol + NAD+ <=> p-Tolualdehyde + NADH + H+ (R05282, EC 1.1.1.90). Catalysed by aryl-alcohol dehydrogenase: ACNAN0_04710.
- 2-Methylbenzyl alcohol => 2-Methylbenzaldehyde. 2-Methylbenzyl alcohol + NAD+ <=> 2-Methylbenzaldehyde + NADH + H+ (R05348, EC 1.1.1.90). Catalysed by aryl-alcohol dehydrogenase: ACNAN0_04710.
- 3-Methylbenzyl alcohol => 3-Methylbenzaldehyde. 3-Methylbenzyl alcohol + NAD+ <=> 3-Methylbenzaldehyde + NADH + H+ (R05347, EC 1.1.1.90). Catalysed by aryl-alcohol dehydrogenase: ACNAN0_04710.
- Benzyl alcohol => Benzaldehyde. Benzyl alcohol + NAD+ <=> Benzaldehyde + NADH + H+ (R01763, EC 1.1.1.90). Catalysed by aryl-alcohol dehydrogenase: ACNAN0_04710.
- 1-Hydroxymethylnaphthalene => 1-Naphthaldehyde. 1-Hydroxymethylnaphthalene + NAD+ <=> 1-Naphthaldehyde + NADH + H+ (R06917, EC 1.1.1.1). Catalysed by acetaldehyde dehydrogenase / alcohol dehydrogenase: ACNAN0_01930, adhE.
- (2-Naphthyl)methanol => 2-Naphthaldehyde. (2-Naphthyl)methanol + NAD+ <=> 2-Naphthaldehyde + NADH + H+ (R06927, EC 1.1.1.1). Catalysed by acetaldehyde dehydrogenase / alcohol dehydrogenase: ACNAN0_01930, adhE.

Name of this pathway: Degradation of aromatic compounds - Agrilactobacillus fermenti
KEGG pathway afk01220
Class: Pathway map

Microorganisms are known to be capable of degrading diverse chemical substances including man-made chemicals in the environment that are mostly aromatic compounds. This diagram illustrates combination patterns of reaction modules for biodegradation of aromatic compounds, consisting of three main types of ring dihydroxylation modules, followed by meta- or ortho-cleavage modules, together with an optional preprocessing module for converting methyl group to carboxyl group on the aromatic ring.
